Pyrimidine metabolism - Spiroplasma sp. TU-14
KEGG pathway spit00240
Organism: Spiroplasma sp. TU-14 (Prokaryotes > Bacteria > Mycoplasmatota > Spiroplasma)
Genes are placed on KEGG's reference pathway by orthology. The organism may not use every step.
Class: Metabolism > Nucleotide metabolism

[De novo pyrimidine biosynthesis, glutamine (+ PRPP) => UMP (module M00051, partly present)]
1) L-Glutamine => Carbamoyl phosphate. Reaction R00575. No gene is listed for this step.
2) Carbamoyl phosphate => N-Carbamoyl-L-aspartate. Carbamoyl phosphate + L-Aspartate <=> Orthophosphate + N-Carbamoyl-L-aspartate (R01397, EC 2.1.3.2). Catalysed by aspartate carbamoyltransferase catalytic subunit: pyrB (STU14_v1c06880).
3) N-Carbamoyl-L-aspartate <=> (S)-Dihydroorotate. (S)-Dihydroorotate + H2O <=> N-Carbamoyl-L-aspartate (R01993, EC 3.5.2.3). Catalysed by dihydroorotase: pyrC (STU14_v1c06870).
4) (S)-Dihydroorotate <=> Orotate. (S)-Dihydroorotate + NAD+ <=> Orotate + H+ + NADH (R01869, EC 1.3.1.14). Catalysed by dihydroorotate dehydrogenase electron transfer subunit: pyrK (STU14_v1c06860); dihydroorotate dehydrogenase (NAD+) catalytic subunit: pyrD (STU14_v1c06850).
5) Orotate + 5-Phospho-alpha-D-ribose 1-diphosphate <=> Orotidine 5'-phosphate. Orotidine 5'-phosphate + Diphosphate <=> Orotate + 5-Phospho-alpha-D-ribose 1-diphosphate (R01870, EC 2.4.2.10). Catalysed by orotate phosphoribosyltransferase: pyrE (STU14_v1c06830).
6) Orotidine 5'-phosphate => UMP. Orotidine 5'-phosphate <=> UMP + CO2 (R00965, EC 4.1.1.23). Catalysed by orotidine-5'-phosphate decarboxylase: pyrF (STU14_v1c06840).

[Pyrimidine ribonucleotide biosynthesis, UMP => UDP/UTP,CDP/CTP (module M00052, partly present)]
1) UMP <=> UDP. ATP + UMP <=> ADP + UDP (R00158, EC 2.7.4.22). Catalysed by uridylate kinase: pyrH (STU14_v1c03330).
2) UDP <=> UTP. Reaction R00156. No gene is listed for this step.
3) UTP => CTP. ATP + UTP + Ammonia <=> ADP + Orthophosphate + CTP (R00571, EC 6.3.4.2). Catalysed by CTP synthase: pyrG (STU14_v1c01690). Alternatively: ATP + UTP + L-Glutamine + H2O <=> ADP + Orthophosphate + CTP + L-Glutamate (R00573, EC 6.3.4.2). Catalysed by CTP synthase: pyrG.
4) CTP <=> CDP. Reaction R00570. No gene is listed for this step.

[Further reactions]
- UDP => dUDP. dUDP + Thioredoxin disulfide + H2O <=> Thioredoxin + UDP (R02018, EC 1.17.4.1). Catalysed by ribonucleoside-diphosphate reductase alpha chain: nrdE (STU14_v1c07930).
- dUMP => dTMP. dUMP + 5,10-Methylenetetrahydrofolate <=> Dihydrofolate + dTMP (R02101, EC 2.1.1.45). Catalysed by thymidylate synthase: thyA (STU14_v1c03780).
- dTMP => dTDP. ATP + dTMP <=> ADP + dTDP (R02094, EC 2.7.4.9). Catalysed by dTMP kinase: tmk (STU14_v1c00090).
- Uracil => UMP. UMP + Diphosphate <=> Uracil + 5-Phospho-alpha-D-ribose 1-diphosphate (R00966, EC 2.4.2.9). Catalysed by uracil phosphoribosyltransferase: upp (STU14_v1c00790).
- Uridine => UMP. ATP + Uridine <=> ADP + UMP (R00964, EC 2.7.1.48). Catalysed by uridine kinase: udk (STU14_v1c04710).
- Uridine => UMP. UTP + Uridine <=> UDP + UMP (R00967). Catalysed by uridine kinase: udk.
- Uridine => UMP. GTP + Uridine <=> GDP + UMP (R00968, EC 2.7.1.48). Catalysed by uridine kinase: udk.
- Uridine => UMP. ITP + Uridine <=> IDP + UMP (R00970). Catalysed by uridine kinase: udk.
- Uridine <=> Uracil. Uridine + Orthophosphate <=> Uracil + alpha-D-Ribose 1-phosphate (R01876, EC 2.4.2.2). Catalysed by pyrimidine-nucleoside phosphorylase: deoA (STU14_v1c03810).
- Uridine => UMP. dGTP + Uridine <=> dGDP + UMP (R01880). Catalysed by uridine kinase: udk.
- Uridine => UMP. dTTP + Uridine <=> dTDP + UMP (R02097). Catalysed by uridine kinase: udk.
- Uridine => UMP. dCTP + Uridine <=> dCDP + UMP (R02327). Catalysed by uridine kinase: udk.
- Uridine => UMP. dUTP + Uridine <=> dUDP + UMP (R02332). Catalysed by uridine kinase: udk.
- dUMP => dUDP. ATP + dUMP <=> ADP + dUDP (R02098, EC 2.7.4.9). Catalysed by dTMP kinase: tmk.
- Deoxyuridine => dUMP. ATP + Deoxyuridine <=> ADP + dUMP (R02099, EC 2.7.1.21). Catalysed by thymidine kinase: tdk (STU14_v1c00350).
- Deoxyuridine <=> Uracil. Deoxyuridine + Orthophosphate <=> Uracil + 2-Deoxy-D-ribose 1-phosphate (R02484, EC 2.4.2.2). Catalysed by pyrimidine-nucleoside phosphorylase: deoA.
- Thymidine => dTMP. ATP + Thymidine <=> ADP + dTMP (R01567, EC 2.7.1.21). Catalysed by thymidine kinase: tdk.
- Thymidine <=> Thymine + 2-Deoxy-D-ribose 1-phosphate. Thymidine + Orthophosphate <=> Thymine + 2-Deoxy-D-ribose 1-phosphate (R01570, EC 2.4.2.2). Catalysed by pyrimidine-nucleoside phosphorylase: deoA.
- Cytosine <=> Cytidine. Cytidine + Orthophosphate <=> Cytosine + alpha-D-Ribose 1-phosphate (R02296, EC 2.4.2.2). Catalysed by pyrimidine-nucleoside phosphorylase: deoA.
- Cytidine => CMP. ATP + Cytidine <=> ADP + CMP (R00513, EC 2.7.1.48). Catalysed by uridine kinase: udk.
- Cytidine => CMP. UTP + Cytidine <=> UDP + CMP (R00516). Catalysed by uridine kinase: udk.
- CMP <=> CDP. ATP + CMP <=> ADP + CDP (R00512, EC 2.7.4.25). Catalysed by CMP/dCMP kinase: cmk (STU14_v1c02910).
- CDP => dCDP. dCDP + Thioredoxin disulfide + H2O <=> Thioredoxin + CDP (R02024, EC 1.17.4.1). Catalysed by ribonucleoside-diphosphate reductase alpha chain: nrdE.
- dCMP => dUMP. dCMP + H2O <=> dUMP + Ammonia (R01663, EC 3.5.4.12). Catalysed by dCMP deaminase: comEB (STU14_v1c07050).
- Deoxycytidine => dCMP. ATP + Deoxycytidine <=> ADP + dCMP (R01666, EC 2.7.1.74). Catalysed by deoxyadenosine/deoxycytidine kinase: dck (STU14_v1c03850), dck (STU14_v1c04450).
- dCMP <=> dCDP. ATP + dCMP <=> ADP + dCDP (R01665, EC 2.7.4.25). Catalysed by CMP/dCMP kinase: cmk.
- Deoxycytidine => Deoxyuridine. Deoxycytidine + H2O <=> Deoxyuridine + Ammonia (R02485, EC 3.5.4.5). Catalysed by cytidine deaminase: cdd (STU14_v1c06650).
- Cytidine => CMP. GTP + Cytidine <=> GDP + CMP (R00517, EC 2.7.1.48). Catalysed by uridine kinase: udk.
- Cytidine => CMP. dATP + Cytidine <=> dADP + CMP (R01548). Catalysed by uridine kinase: udk.
- Cytidine => Uridine. Cytidine + H2O <=> Uridine + Ammonia (R01878, EC 3.5.4.5). Catalysed by cytidine deaminase: cdd.
- Cytidine => CMP. dGTP + Cytidine <=> dGDP + CMP (R02091). Catalysed by uridine kinase: udk.
- Cytidine => CMP. dCTP + Cytidine <=> dCDP + CMP (R02371). Catalysed by uridine kinase: udk.
- Cytidine => CMP. dUTP + Cytidine <=> dUDP + CMP (R02372). Catalysed by uridine kinase: udk.
- 2',3'-Cyclic UMP => 3'-UMP. 2',3'-Cyclic UMP + H2O <=> 3'-UMP (R03538, EC 3.1.4.16). Catalysed by 2',3'-cyclic-nucleotide 2'-phosphodiesterase: STU14_v1c00980.
- 2',3'-Cyclic CMP => 3'-CMP. 2',3'-Cyclic CMP + H2O <=> 3'-CMP (R03929, EC 3.1.4.16). Catalysed by 2',3'-cyclic-nucleotide 2'-phosphodiesterase: STU14_v1c00980.
